Path2Models BMID000000141285: Synthesis and degradation of ketone bodies
Organism: Escherichia coli O9:H4 (strain HS)
1 reaction and 2 genes.
The model assigns no subsystems; reactions are grouped by the KEGG pathway of their KEGG reaction, so a group may be only a fragment of its pathway. Arrows are two-way because the pipeline did not curate directions.

1. Acetyl-CoA:acetyl-CoA C-acetyltransferase, EC 2.3.1.16, 2.3.1.9
   CoA + acetoacetyl-CoA(4-) <=> 2 acetyl-CoA(4-)  (intracellular)
   Genes: EcHS_A2365 or EcHS_A2991

Genes: EcHS_A2365, EcHS_A2991